starch degradation III in Brevundimonas naejangsanensis
Subsystem of Brevundimonas-naejangsanensis (paromita98/RECONSTRUCTION-OF-GENOME-SCALE-METABOLIC-MODEL), a genome-scale metabolic model of Brevundimonas naejangsanensis. It holds 9 reactions.

reaction | equation | compartment | EC | gene rule | PMID
rxn00778_c0: D-Ribose 1,5-phosphomutase | Ribose 1-phosphate ⇌ ribose-5-phosphate | cytosol | 5.4.2.2, 2.7.5.1 | - | -
rxn02379_c0: alpha-D-Hexose 1-phosphate 1,6-phosphomutase | alpha-D-Hexose 1-phosphate ⇌ alpha-D-Hexose 6-phosphate | cytosol | 5.4.2.2, 2.7.5.1 | - | -
rxn06096_c0: 1,4-alpha-D-Glucan:orthophosphate alpha-D-glucosyltransferase | Phosphate + Starch → Glucose-1-phosphate + Amylose | cytosol | 2.4.1.1 | - | -
rxn00704_c0: alpha-D-Glucose 1-phosphate 1,6-phosphomutase | Glucose-1-phosphate ⇌ D-glucose-6-phosphate | cytosol | 5.4.2.2, 2.7.5.1 | - | -
rxn10363_c0: glycogen phosphorylase | Phosphate + branching glycogen ⇌ Glucose-1-phosphate + glycogen(n-1)branch | cytosol | 2.4.1.1 | - | -
rxn12204_c0: alpha-D-glucose 1,6-phosphomutase | Glucose-1-phosphate ⇌ beta-D-Glucose 6-phosphate | cytosol | 5.4.2.2, 2.7.5.1 | - | -
rxn06316_c0: Cyclomaltodextrin dextrin-hydrolase (decyclizing) | H2O + Cyclomaltodextrin ⇌ Maltodextrin | cytosol | 3.2.1.54, 3.2.1.12, 3.2.1.13 | - | -
rxn15115_c0: D-Ribose 1,5-phosphomutase | Ribose 1-phosphate ⇌ alpha-D-Ribose 5-phosphate | cytosol | 5.4.2.2, 2.7.5.1 | - | -
rxn15594_c0: R06185 | Phosphate + Dextrin → Glucose-1-phosphate + Amylose | cytosol | 2.4.1.1 | - | -